One subsystem of unknown_taxon_SEED_model (freiburgermsu/CommScores), a genome-scale metabolic model of an organism or community that the file does not name: 15 reactions and 37 genes.
The model file names no subsystems; reactions are grouped by the subsystem or pathway that their identifiers have in BiGG, VMH, KEGG or MetaCyc, so a group may be only a fragment of its pathway.

- 2-Oxoglutarate + L-histidinol-phosphate ⇌ L-Glutamate + imidazole acetol-phosphate in the cytosol. 5-Amino-2-oxopentanoate:2-oxoglutarate aminotransferase (EC 2.6.1.9), encoded by RP2_S7_assembly.RAST.CDS.1601 or RP2_S7_assembly.RAST.CDS.1601_mRNA.
- L-Glutamate + Formamide → H2O + N-Formimino-L-glutamate in the cytosol. N-Formimino-L-glutamate formiminohydrolase (EC 3.5.3.8), encoded by RP2_S7_assembly.RAST.CDS.3528 or RP2_S7_assembly.RAST.CDS.3528_mRNA.
- ATP + PRPP → PPi + H+ + Phosphoribosyl-ATP in the cytosol. 1 5 phospho D ribosyl ATP diphosphate phospho alpha D ribosyl transferase (EC 2.4.2.17), encoded by RP2_S7_assembly.RAST.CDS.1603.
- H2O + Phosphoribosyl-ATP → PPi + 2 H+ + Phosphoribosyl-AMP in the cytosol. Phosphoribosyl-ATP pyrophosphohydrolase (EC 3.6.1.31), encoded by RP2_S7_assembly.RAST.CDS.1596.
- H2O + Phosphoribosyl-AMP ⇌ phosphoribosylformiminoaicar-phosphate in the cytosol. 1-(5-phospho-D-ribosyl)-AMP 1,6-hydrolase (EC 3.5.4.19), encoded by RP2_S7_assembly.RAST.CDS.1596.
- H+ + phosphoribosylformiminoaicar-phosphate ⇌ phosphoribulosylformimino-AICAR-phosphate in the cytosol. N 5 Phospho D ribosylformimino 5 amino 1 5 phospho D ribosyl 4 imidazolecarboxamide ketol isomerase (EC 5.3.1.16), encoded by RP2_S7_assembly.RAST.CDS.1598 or RP2_S7_assembly.RAST.CDS.1598_mRNA.
- L-Glutamine + phosphoribulosylformimino-AICAR-phosphate → L-Glutamate + 2 H+ + D-erythro-imidazol-glycerol-phosphate + AICAR in the cytosol. Imidazole-glycerol-3-phosphate synthase (EC 2.4.2.-, 4.1.3.-, 4.3.2.10), encoded by RP2_S7_assembly.RAST.CDS.1597 and (RP2_S7_assembly.RAST.CDS.1597 or RP2_S7_assembly.RAST.CDS.1597_mRNA) and (RP2_S7_assembly.RAST.CDS.1599 or RP2_S7_assembly.RAST.CDS.1599_mRNA).
- D-erythro-imidazol-glycerol-phosphate → H2O + imidazole acetol-phosphate in the cytosol. D-erythro-1-(Imidazol-4-yl)glycerol 3-phosphate hydro-lyase (EC 4.2.1.19), encoded by RP2_S7_assembly.RAST.CDS.1600.
- H2O + L-histidinol-phosphate → Phosphate + L-Histidinol in the cytosol. L-Histidinol-phosphate phosphohydrolase (EC 3.1.3.15), encoded by RP2_S7_assembly.RAST.CDS.1600.
- NAD + L-Histidinol ⇌ NADH + H+ + L-Histidinal in the cytosol. L-Histidinol:NAD+ oxidoreductase (EC 1.1.1.23), encoded by RP2_S7_assembly.RAST.CDS.1602 or RP2_S7_assembly.RAST.CDS.1602_mRNA.
- H2O + NAD + L-Histidinal → NADH + 2 H+ + L-Histidine in the cytosol. L-Histidinal:NAD+ oxidoreductase (EC 1.1.1.23), encoded by RP2_S7_assembly.RAST.CDS.1602 or RP2_S7_assembly.RAST.CDS.1602_mRNA.
- L-Histidine → NH3 + Urocanate in the cytosol. L histidine ammonia lyase urocanate forming (EC 4.3.1.3), encoded by RP2_S7_assembly.RAST.CDS.319 or RP2_S7_assembly.RAST.CDS.319_mRNA or RP2_S7_assembly.RAST.CDS.3531 or RP2_S7_assembly.RAST.CDS.3531_mRNA.
- H+ + 4-Imidazolone-5-propanoate ⇌ H2O + Urocanate in the cytosol. 4,5-Dihydro-4-oxo-5-imidazolepropanoate hydro-lyase (EC 4.2.1.49), encoded by RP2_S7_assembly.RAST.CDS.3530 or RP2_S7_assembly.RAST.CDS.3530_mRNA.
- H2O + H+ + 4-Imidazolone-5-propanoate → N-Formimino-L-glutamate in the cytosol. 4-imidazolone-5-propanoate amidohydrolase (EC 3.5.2.7), encoded by RP2_S7_assembly.RAST.CDS.3527 or RP2_S7_assembly.RAST.CDS.3527_mRNA.
- H2O + NAD + Imidazole acetaldehyde → NADH + 2 H+ + 4-Imidazoleacetate in the cytosol. Imidazole acetaldehyde:NAD+ oxidoreductase (EC 1.2.1.3), encoded by RP2_S7_assembly.RAST.CDS.1355 or RP2_S7_assembly.RAST.CDS.1355_mRNA or RP2_S7_assembly.RAST.CDS.1633 or RP2_S7_assembly.RAST.CDS.1633_mRNA or RP2_S7_assembly.RAST.CDS.2034 or RP2_S7_assembly.RAST.CDS.2034_mRNA or RP2_S7_assembly.RAST.CDS.2194 or RP2_S7_assembly.RAST.CDS.2194_mRNA or RP2_S7_assembly.RAST.CDS.3262 or RP2_S7_assembly.RAST.CDS.3262_mRNA or RP2_S7_assembly.RAST.CDS.3342 or RP2_S7_assembly.RAST.CDS.3342_mRNA or RP2_S7_assembly.RAST.CDS.4407 or RP2_S7_assembly.RAST.CDS.4407_mRNA.

Genes: RP2_S7_assembly.RAST.CDS.1601, RP2_S7_assembly.RAST.CDS.1601_mRNA, RP2_S7_assembly.RAST.CDS.319, RP2_S7_assembly.RAST.CDS.319_mRNA, RP2_S7_assembly.RAST.CDS.3531, RP2_S7_assembly.RAST.CDS.3531_mRNA, RP2_S7_assembly.RAST.CDS.1603, RP2_S7_assembly.RAST.CDS.1600, RP2_S7_assembly.RAST.CDS.1602, RP2_S7_assembly.RAST.CDS.1602_mRNA, RP2_S7_assembly.RAST.CDS.1596, RP2_S7_assembly.RAST.CDS.1598, RP2_S7_assembly.RAST.CDS.1598_mRNA, RP2_S7_assembly.RAST.CDS.3527, RP2_S7_assembly.RAST.CDS.3527_mRNA, RP2_S7_assembly.RAST.CDS.1597, RP2_S7_assembly.RAST.CDS.1597_mRNA, RP2_S7_assembly.RAST.CDS.1599, RP2_S7_assembly.RAST.CDS.1599_mRNA, RP2_S7_assembly.RAST.CDS.1355, RP2_S7_assembly.RAST.CDS.1355_mRNA, RP2_S7_assembly.RAST.CDS.1633, RP2_S7_assembly.RAST.CDS.1633_mRNA, RP2_S7_assembly.RAST.CDS.2034, RP2_S7_assembly.RAST.CDS.2034_mRNA, RP2_S7_assembly.RAST.CDS.2194, RP2_S7_assembly.RAST.CDS.2194_mRNA, RP2_S7_assembly.RAST.CDS.3262, RP2_S7_assembly.RAST.CDS.3262_mRNA, RP2_S7_assembly.RAST.CDS.3342, RP2_S7_assembly.RAST.CDS.3342_mRNA, RP2_S7_assembly.RAST.CDS.4407, RP2_S7_assembly.RAST.CDS.4407_mRNA, RP2_S7_assembly.RAST.CDS.3528, RP2_S7_assembly.RAST.CDS.3528_mRNA, RP2_S7_assembly.RAST.CDS.3530, RP2_S7_assembly.RAST.CDS.3530_mRNA

Subsystem: Histidine metabolism